Pyrimidine metabolism in an organism or community that the file does not name
Subsystem of bin21.fa_assembly.RAST.mdl (vicru93/Community-scale-metabolic-modelling-in-AD), a genome-scale metabolic model of an organism or community that the file does not name. It holds 44 reactions and 48 genes.
The model file names no subsystems; reactions are grouped by the subsystem or pathway that their identifiers have in BiGG, VMH, KEGG or MetaCyc, so a group may be only a fragment of its pathway.

reaction | equation | compartment | EC | gene rule | PMID
ATP:CMP phosphotransferase | ATP + CMP + H+ ⇌ ADP + CDP | cytosol | 2.7.4.25, 2.7.4.14 | bin21.fa_assembly.RAST.CDS.213 and bin21.fa_assembly.RAST.CDS.1385 and bin21.fa_assembly.RAST.CDS.213_mRNA and bin21.fa_assembly.RAST.CDS.1385_mRNA | -
ATP:CDP phosphotransferase | ATP + CDP ⇌ ADP + CTP | cytosol | 2.7.4.6 | bin21.fa_assembly.RAST.CDS.1752_mRNA and bin21.fa_assembly.RAST.CDS.1752 | -
2'-Deoxycytidine diphosphate:oxidized-thioredoxin 2'-oxidoreductase | CDP + trdrd → H2O + dCDP + trdox | cytosol | 1.17.4.1 | - | -
ATP:dCDP phosphotransferase | ATP + dCDP ⇌ ADP + dCTP | cytosol | 2.7.4.6 | bin21.fa_assembly.RAST.CDS.1752_mRNA and bin21.fa_assembly.RAST.CDS.1752 | -
dCTP:cytidine 5'-phosphotransferase | dCTP + Cytidine ⇌ CMP + H+ + dCDP | cytosol | 2.7.1.48 | bin21.fa_assembly.RAST.CDS.1591_mRNA and bin21.fa_assembly.RAST.CDS.1591 | -
ATP:dCMP phosphotransferase | ATP + H+ + dCMP ⇌ ADP + dCDP | cytosol | 2.7.4.25, 2.7.4.14 | bin21.fa_assembly.RAST.CDS.213 and bin21.fa_assembly.RAST.CDS.1385 and bin21.fa_assembly.RAST.CDS.213_mRNA and bin21.fa_assembly.RAST.CDS.1385_mRNA | -
dCTP:uridine 5'-phosphotransferase | Uridine + dCTP ⇌ H+ + UMP + dCDP | cytosol | 2.7.1.48 | bin21.fa_assembly.RAST.CDS.1591_mRNA and bin21.fa_assembly.RAST.CDS.1591 | -
dATP:uridine 5'-phosphotransferase | dATP + Uridine ⇌ H+ + UMP + dADP | cytosol | 2.7.1.48 | bin21.fa_assembly.RAST.CDS.1591_mRNA and bin21.fa_assembly.RAST.CDS.1591 | -
Uridine 5'-monophosphate phosphohydrolase | H2O + UMP → Phosphate + Uridine | cytosol | 3.1.3.5 | (bin21.fa_assembly.RAST.CDS.407 and bin21.fa_assembly.RAST.CDS.406_mRNA and bin21.fa_assembly.RAST.CDS.406 and bin21.fa_assembly.RAST.CDS.407_mRNA) or (bin21.fa_assembly.RAST.CDS.624 and bin21.fa_assembly.RAST.CDS.624_mRNA) | -
dTTP:uridine 5'-phosphotransferase | Uridine + TTP → H+ + UMP + dTDP | cytosol | 2.7.1.48 | bin21.fa_assembly.RAST.CDS.1591_mRNA and bin21.fa_assembly.RAST.CDS.1591 | -
dGTP:uridine 5'-phosphotransferase | dGTP + Uridine ⇌ H+ + UMP + dGDP | cytosol | 2.7.1.48 | bin21.fa_assembly.RAST.CDS.1591_mRNA and bin21.fa_assembly.RAST.CDS.1591 | -
dUTP:uridine 5'-phosphotransferase | Uridine + dUTP ⇌ H+ + UMP + dUDP | cytosol | 2.7.1.48 | bin21.fa_assembly.RAST.CDS.1591_mRNA and bin21.fa_assembly.RAST.CDS.1591 | -
ATP:UMP phosphotransferase | ATP + H+ + UMP → ADP + UDP | cytosol | 2.7.4.14, 2.7.4.4, 2.7.4.22 | - | -
dUTP:cytidine 5'-phosphotransferase | dUTP + Cytidine ⇌ CMP + H+ + dUDP | cytosol | 2.7.1.48 | bin21.fa_assembly.RAST.CDS.1591_mRNA and bin21.fa_assembly.RAST.CDS.1591 | -
ATP:dUDP phosphotransferase | ATP + dUDP ⇌ ADP + dUTP | cytosol | 2.7.4.6 | bin21.fa_assembly.RAST.CDS.1752_mRNA and bin21.fa_assembly.RAST.CDS.1752 | -
dUTP nucleotidohydrolase | H2O + dUTP → PPi + 2 H+ + dUMP | cytosol | 3.6.1.19, 3.6.1.23 | bin21.fa_assembly.RAST.CDS.2030_mRNA and bin21.fa_assembly.RAST.CDS.2030 | -
2'-Deoxyuridine 5'-monophosphate phosphohydrolase | H2O + dUMP → Phosphate + Deoxyuridine | cytosol | 3.1.3.5 | (bin21.fa_assembly.RAST.CDS.407 and bin21.fa_assembly.RAST.CDS.406_mRNA and bin21.fa_assembly.RAST.CDS.406 and bin21.fa_assembly.RAST.CDS.407_mRNA) or (bin21.fa_assembly.RAST.CDS.624 and bin21.fa_assembly.RAST.CDS.624_mRNA) | -
ATP:deoxyuridine 5'-phosphotransferase | ATP + Deoxyuridine → ADP + H+ + dUMP | cytosol | 2.7.1.21 | bin21.fa_assembly.RAST.CDS.1454_mRNA and bin21.fa_assembly.RAST.CDS.1454 | -
5,10-Methylenetetrahydrofolate:dUMP C-methyltransferase | 5-10-Methylenetetrahydrofolate + dUMP → dTMP + Dihydrofolate | cytosol | 2.1.1.45 | bin21.fa_assembly.RAST.CDS.186 and bin21.fa_assembly.RAST.CDS.186_mRNA | -
Thymidylate 5'-phosphohydrolase | H2O + dTMP → Phosphate + Thymidine | cytosol | 3.1.3.35, 3.1.3.5 | (bin21.fa_assembly.RAST.CDS.407 and bin21.fa_assembly.RAST.CDS.406_mRNA and bin21.fa_assembly.RAST.CDS.406 and bin21.fa_assembly.RAST.CDS.407_mRNA) or (bin21.fa_assembly.RAST.CDS.624 and bin21.fa_assembly.RAST.CDS.624_mRNA) | -
ATP:thymidine 5'-phosphotransferase | ATP + Thymidine → ADP + H+ + dTMP | cytosol | 2.7.1.21 | bin21.fa_assembly.RAST.CDS.1454_mRNA and bin21.fa_assembly.RAST.CDS.1454 | -
ATP:dTMP phosphotransferase | ATP + H+ + dTMP → ADP + dTDP | cytosol | 2.7.4.9, 2.7.4.12, 2.7.4.13 | - | -
ATP:dTDP phosphotransferase | ATP + dTDP ⇌ ADP + TTP | cytosol | 2.7.4.6 | bin21.fa_assembly.RAST.CDS.1752_mRNA and bin21.fa_assembly.RAST.CDS.1752 | -
dTTP:cytidine 5'-phosphotransferase | TTP + Cytidine → CMP + H+ + dTDP | cytosol | 2.7.1.48 | bin21.fa_assembly.RAST.CDS.1591_mRNA and bin21.fa_assembly.RAST.CDS.1591 | -
deoxyuridine:orthophosphate 2-deoxy-D-ribosyltransferase | Phosphate + Deoxyuridine ⇌ Uracil + deoxyribose-1-phosphate | cytosol | 2.4.2.1, 2.4.2.4, 2.4.2.3, 2.4.2.23 | bin21.fa_assembly.RAST.CDS.1559 and bin21.fa_assembly.RAST.CDS.1559_mRNA | -
UMP:diphosphate phospho-alpha-D-ribosyltransferase | Uracil + PRPP → PPi + H+ + UMP | cytosol | 2.4.2.9 | bin21.fa_assembly.RAST.CDS.578_mRNA and bin21.fa_assembly.RAST.CDS.578 | -
dGTP:cytidine 5'-phosphotransferase | dGTP + Cytidine ⇌ CMP + H+ + dGDP | cytosol | 2.7.1.48 | bin21.fa_assembly.RAST.CDS.1591_mRNA and bin21.fa_assembly.RAST.CDS.1591 | -
UTP:uridine 5'-phosphotransferase | UTP + Uridine → UDP + H+ + UMP | cytosol | 2.7.1.48 | bin21.fa_assembly.RAST.CDS.1591_mRNA and bin21.fa_assembly.RAST.CDS.1591 | -
dATP:cytidine 5'-phosphotransferase | dATP + Cytidine ⇌ CMP + H+ + dADP | cytosol | 2.7.1.48 | bin21.fa_assembly.RAST.CDS.1591_mRNA and bin21.fa_assembly.RAST.CDS.1591 | -
NADPH:oxidized-thioredoxin oxidoreductase | NADPH + H+ + trdox ⇌ NADP + trdrd | cytosol | 1.6.4.5, 1.8.1.9 | bin21.fa_assembly.RAST.CDS.2043 and bin21.fa_assembly.RAST.CDS.2043_mRNA | -
ATP:2'-deoxy-5-hydroxymethylcytidine-5'-diphosphate phosphotransferase | ATP + 2'-Deoxy-5-hydroxymethylcytidine-5'-diphosphate → ADP + 2'-Deoxy-5-hydroxymethylcytidine-5'-triphosphate | cytosol | 2.7.4.6 | bin21.fa_assembly.RAST.CDS.1752_mRNA and bin21.fa_assembly.RAST.CDS.1752 | -
2'-Deoxycytidine 5'-monophosphate phosphohydrolase | H2O + dCMP → Phosphate + Deoxycytidine | cytosol | 3.1.3.5, 3.1.3.- | (bin21.fa_assembly.RAST.CDS.407 and bin21.fa_assembly.RAST.CDS.406_mRNA and bin21.fa_assembly.RAST.CDS.406 and bin21.fa_assembly.RAST.CDS.407_mRNA) or (bin21.fa_assembly.RAST.CDS.624 and bin21.fa_assembly.RAST.CDS.624_mRNA) | -
Deoxycytidine aminohydrolase | H2O + H+ + Deoxycytidine → NH3 + Deoxyuridine | cytosol | 3.5.4.14, 3.5.4.5 | bin21.fa_assembly.RAST.CDS.1833 and bin21.fa_assembly.RAST.CDS.1833_mRNA | -
(S)-Dihydroorotate amidohydrolase | H2O + S-Dihydroorotate ⇌ H+ + N-Carbamoyl-L-aspartate | cytosol | 3.5.2.3 | bin21.fa_assembly.RAST.CDS.402 and bin21.fa_assembly.RAST.CDS.402_mRNA | -
Cytidine-5'-monophosphate phosphohydrolase | H2O + CMP → Phosphate + Cytidine | cytosol | 3.1.3.91, 3.1.3.5 | (bin21.fa_assembly.RAST.CDS.407 and bin21.fa_assembly.RAST.CDS.406_mRNA and bin21.fa_assembly.RAST.CDS.406 and bin21.fa_assembly.RAST.CDS.407_mRNA) or (bin21.fa_assembly.RAST.CDS.624 and bin21.fa_assembly.RAST.CDS.624_mRNA) | -
Cytidine aminohydrolase | H2O + H+ + Cytidine → NH3 + Uridine | cytosol | 3.5.4.5 | bin21.fa_assembly.RAST.CDS.1833 and bin21.fa_assembly.RAST.CDS.1833_mRNA | -
hydrogen-carbonate:L-glutamine amido-ligase (ADP-forming, carbamate-phosphorylating) | H2O + 2 ATP + L-Glutamine + H2CO3 → 2 ADP + Phosphate + L-Glutamate + 2 H+ + Carbamoylphosphate | cytosol | 6.3.5.5 | bin21.fa_assembly.RAST.CDS.2057 and bin21.fa_assembly.RAST.CDS.2058 and bin21.fa_assembly.RAST.CDS.2058_mRNA and bin21.fa_assembly.RAST.CDS.2057_mRNA | -
Carbamoyl-phosphate:L-aspartate carbamoyltransferase | L-Aspartate + Carbamoylphosphate → Phosphate + H+ + N-Carbamoyl-L-aspartate | cytosol | 2.1.3.2 | (bin21.fa_assembly.RAST.CDS.173 and bin21.fa_assembly.RAST.CDS.173_mRNA) or (bin21.fa_assembly.RAST.CDS.172 and bin21.fa_assembly.RAST.CDS.172_mRNA) | -
(S)-dihydroorotate:NAD+ oxidoreductase | NAD + S-Dihydroorotate ⇌ NADH + H+ + Orotate | cytosol | 1.3.3.2, 1.3.1.14 | (bin21.fa_assembly.RAST.CDS.1841 and bin21.fa_assembly.RAST.CDS.1841_mRNA) or (bin21.fa_assembly.RAST.CDS.1840_mRNA and bin21.fa_assembly.RAST.CDS.1840) | -
Orotidine-5'-phosphate:diphosphate phospho-alpha-D-ribosyl-transferase | PRPP + Orotate → PPi + H+ + Orotidylic acid | cytosol | 2.4.2.10 | bin21.fa_assembly.RAST.CDS.74 and bin21.fa_assembly.RAST.CDS.74_mRNA | -
orotidine-5'-phosphate carboxy-lyase (UMP-forming) | H+ + Orotidylic acid → CO2 + UMP | cytosol | 4.1.1.23 | bin21.fa_assembly.RAST.CDS.328_mRNA and bin21.fa_assembly.RAST.CDS.328 | -
ATP:UDP phosphotransferase | ATP + UDP ⇌ ADP + UTP | cytosol | 2.7.4.6 | bin21.fa_assembly.RAST.CDS.1752_mRNA and bin21.fa_assembly.RAST.CDS.1752 | -
UTP:L-glutamine amido-ligase (ADP-forming) | H2O + ATP + L-Glutamine + UTP → ADP + Phosphate + L-Glutamate + CTP + 2 H+ | cytosol | 6.3.4.2 | bin21.fa_assembly.RAST.CDS.1154_mRNA and bin21.fa_assembly.RAST.CDS.1154 | -
UTP:ammonia ligase(ADP-forming) | ATP + NH3 + UTP → ADP + Phosphate + CTP + 2 H+ | cytosol | 6.3.4.2 | bin21.fa_assembly.RAST.CDS.1154_mRNA and bin21.fa_assembly.RAST.CDS.1154 | -